Cardiolipin Biosynthesis CL(8:0/i-14:0/22:0/24:0) (SMP0497228)

Organism: Mus musculus
Category: Metabolite Pathway / Metabolic

Summary
Cardiolipin (CL) is an important component of the inner mitochondrial membrane where it constitutes about 20% of the total lipid composition. It is essential for the optimal function of numerous enzymes that are involved in mitochondrial energy metabolism (Wikipedia). Cardiolipin biosynthesis occurs mainly in the mitochondria, but there also exists an alternative synthesis route for CDP-diacylglycerol that takes place in the endoplasmic reticulum. This second route may supplement this pathway. All membrane-localized enzymes are coloured dark green in the image. First, dihydroxyacetone phosphate (or glycerone phosphate) from glycolysis is used by the cytosolic enzyme glycerol-3-phosphate dehydrogenase [NAD(+)] to synthesize sn-glycerol 3-phosphate. Second, the mitochondrial outer membrane enzyme glycerol-3-phosphate acyltransferase esterifies an acyl-group to the sn-1 position of sn-glycerol 3-phosphate to form 1-acyl-sn-glycerol 3-phosphate (lysophosphatidic acid or LPA). Third, the enzyme 1-acyl-sn-glycerol-3-phosphate acyltransferase converts LPA into phosphatidic acid (PA or 1,2-diacyl-sn-glycerol 3-phosphate) by esterifying an acyl-group to the sn-2 position of the glycerol backbone. PA is then transferred to the inner mitochondrial membrane to continue cardiolipin synthesis. Fourth, magnesium-dependent phosphatidate cytidylyltransferase catalyzes the conversion of PA into CDP-diacylglycerol. Fifth, CDP-diacylglycerol--glycerol-3-phosphate 3-phosphatidyltransferase synthesizes phosphatidylglycerophosphate (PGP). Sixth, phosphatidylglycerophosphatase and protein-tyrosine phosphatase dephosphorylates PGP to form phosphatidylglycerol (PG). Last, cardiolipin synthase catalyzes the synthesis of cardiolipin by transferring a phosphatidyl group from a second CDP-diacylglycerol to PG. It requires a divalent metal cation cofactor.

Reactions among these elements
1. Dihydroxyacetone phosphate + NADH => Glycerol 3-phosphate + NAD; catalysed by Glycerol-3-phosphate dehydrogenase [NAD(+)], cytoplasmic (Gpd1)
2. Octanoyl-CoA + Glycerol 3-phosphate => Coenzyme A + LysoPA(8:0/0:0); catalysed by Glycerol-3-phosphate acyltransferase (Gpam)
3. LysoPA(8:0/0:0) + Isotetradecanoyl-CoA => Coenzyme A + PA(8:0/i-14:0); catalysed by 1-Acyl-sn-glycerol-3-phosphate acyltransferase epsilon

Proteins
Glycerol-3-phosphate dehydrogenase [NAD(+)], cytoplasmic (Gpd1, P13707); Glycerol-3-phosphate dehydrogenase [NAD(+)], cytoplasmic (Gpd1, Q5DTS5); 1-Acyl-sn-glycerol-3-phosphate acyltransferase epsilon (Agpat5, Q9D1E8); 1-acyl-sn-glycerol-3-phosphate acyltransferase epsilon (Agpat5, Q8CGN6); Phosphatidate cytidylyltransferase 2 (Cds2, Q99L43); Phosphatidate cytidylyltransferase 2 (Cds2, Q6NSU1); CDP-diacylglycerol--glycerol-3-phosphate 3-phosphatidyltransferase, mitochondrial (Pgs1, Q8BHF7); CDP-diacylglycerol--glycerol-3-phosphate 3-phosphatidyltransferase, mitochondrial (Pgs1, Q8R4R7); Phosphatidylglycerophosphatase and protein-tyrosine phosphatase 1 (Ptpmt1, Q66GT5); Phosphatidylglycerophosphatase and protein-tyrosine phosphatase 1 (Ptpmt1, Q9D622); Glycerol-3-phosphate acyltransferase; Cardiolipin synthase

Genes in the diagram
Gpam, Crls1

Metabolites
CDP-DG(22:0/24:0); Coenzyme A; Cytidine monophosphate; Cytidine triphosphate; Dihydroxyacetone phosphate; Glycerol 3-phosphate; Hydrogen Ion; Isotetradecanoyl-CoA; LysoPA(8:0/0:0); NAD; NADH; Octanoyl-CoA; PA(8:0/i-14:0); PG(16:0/16:0); Phosphate; Pyrophosphate; Water

References
PMID 3027100, PMID 3755721, PMID 3015943, PMID 1721057, PMID 16682971, PMID 16141072